One subsystem of EMBL GEMs Prevotella dentalis DSM 3688, a genome-scale metabolic model of Prevotella dentalis DSM 3688: 18 reactions and 10 genes.
The model file names no subsystems; reactions are grouped by the subsystem or pathway that their identifiers have in BiGG, VMH, KEGG or MetaCyc, so a group may be only a fragment of its pathway.

- Acetyl-CoA + L-Homoserine <-> CoA + O Acetyl L homoserine in the cytosol. Homoserine O trans acetylase (EC 2.3.1.31), encoded by WP_005847169.1 or WP_015310353.1.
- Hydrogen sulfide + O Acetyl L homoserine -> Acetate + H+ + L-Homocysteine in the cytosol. O acetylhomoserine  thiol  lyase (EC 2.5.1.49), encoded by WP_005847542.1 or WP_015310353.1.
- 5-Methyltetrahydrofolate + L-Homocysteine -> H+ + L-Methionine + 5,6,7,8-Tetrahydrofolate in the cytosol. Methionine synthase (EC 2.1.1.13), encoded by WP_005844267.1.
- ATP + H2O + L-Methionine -> S-Adenosyl-L-methionine + Phosphate + Diphosphate in the cytosol. Methionine adenosyltransferase (EC 2.5.1.6), encoded by WP_027953061.1.
- S-Adenosyl-L-methionine + Cytosine <-> S-Adenosyl-L-homocysteine + H+ + 5-Methylcytosine in the cytosol. Cytosine 5 methyltransferase (EC 2.1.1.37), no gene assigned.
- S-Adenosyl-L-homocysteine + H2O -> Adenine + S-Ribosyl-L-homocysteine in the cytosol. S-adenosylhomocysteine nucleosidase (EC 3.2.2.9), encoded by WP_005846070.1.
- S-Ribosyl-L-homocysteine -> 4,5-dihydroxy-2,3-pentanedione + L-Homocysteine in the cytosol. S-ribosylhomocysteine cleavage enzyme (EC 4.4.1.21), encoded by WP_005846071.1.
- 4,5-dihydroxy-2,3-pentanedione -> (2R,4S)-2-methyl-2,4-dihydroxydihydrofuran-3-one in the cytosol. 4,5-dihydroxy-2,3-pentanedione cyclization (spontaneous), spontaneous (no gene).
- H2O + (2R,4S)-2-methyl-2,4-dihydroxydihydrofuran-3-one -> (2R,4S)-2-methyl-2,3,3,4-tetrahydroxytetrahydrofuran in the cytosol. (2R,4S)-2-methyl-2,3,3,4-tetrahydroxytetrahydrofuran synthesis (spontaneous), spontaneous (no gene).
- 5-Methyltetrahydrofolate + L-Homocysteine -> L-Methionine + 5,6,7,8-Tetrahydrofolate in the cytosol. METS (EC 2.1.1.13), encoded by WP_005844267.1.
- Hydrogen peroxide + L-Methionine -> H2O + L-Methionine Sulfoxide in the cytosol. Methionine oxidation (spontaneous), spontaneous (no gene).
- L-Methionine Sulfoxide + Reduced thioredoxin -> H2O + L-Methionine + Oxidized thioredoxin in the cytosol. L-methionine-S-oxide reductase (EC 1.8.4.14), encoded by WP_005844425.1.
- Hydrogen peroxide + L-Methionine -> H2O + L-methionine-R-sulfoxide in the cytosol. Methionine oxidation 2 (spontaneous), spontaneous (no gene).
- L-methionine-R-sulfoxide + Reduced thioredoxin -> H2O + L-Methionine + Oxidized thioredoxin in the cytosol. L-methionine-R-sulfoxide reductase (EC 1.8.4.14), encoded by WP_005844425.1.
- L-Homoserine + Succinyl-CoA -> CoA + O-Succinyl-L-homoserine in the cytosol. Homoserine O-succinyltransferase (EC 2.3.1.46), encoded by WP_005847169.1.
- L-Cysteine + O-Succinyl-L-homoserine -> L-Cystathionine + H+ + Succinate in the cytosol. O-succinylhomoserine lyase (L-cysteine) (EC 2.5.1.48), encoded by WP_015310353.1.
- L-Cystathionine + H2O -> L-Homocysteine + Ammonium + Pyruvate in the cytosol. Cystathionine b-lyase (EC 4.4.1.8), encoded by WP_005844225.1 or WP_005846316.1.
- Hydrogen sulfide + O-Succinyl-L-homoserine -> H+ + L-Homocysteine + Succinate in the cytosol. O-succinylhomoserine lyase (H2S) (EC 2.5.1.48), encoded by WP_015310353.1.

Genes: WP_005846070.1, WP_005847542.1, WP_015310353.1, WP_005844225.1, WP_005846316.1, WP_005847169.1, WP_027953061.1, WP_005844267.1, WP_005844425.1, WP_005846071.1

Subsystem: Methionine Metabolism